model_Cauris2020 (icakin/Candidas): Drug metabolism - other enzymes
Organism: an organism or community that the file does not name
16 reactions and 15 genes.

1. 5'-Deoxy-5-fluorocytidine + H2O <=> 5'-Deoxy-5-fluorouridine + Ammonia, EC 3.5.4.5
   C16635_5'-Deoxy-5-fluorocytidine + C00001 ⇌ C00014_Ammonia + C12739_5'-Deoxy-5-fluorouridine  (cytoplasmic)
   Genes: CJI97_003839

2. 6-Mercaptopurine + 5-Phospho-alpha-D-ribose 1-diphosphate <=> 6-Thioinosine-5'-monophosphate + Diphosphate, EC 2.4.2.8
   C02380_6-Mercaptopurine + C00119_5-Phospho-alpha-D-ribose 1-diphosphate ⇌ C04646_6-Thioinosine-5'-monophosphate + C00013_Diphosphate  (cytoplasmic)
   Genes: CJI97_004194 or CJI97_003150

3. 6-Thioxanthine 5'-monophosphate + ATP + L-Glutamine + H2O <=> 6-Thioguanosine monophosphate + AMP + Diphosphate + L-Glutamate, EC 6.3.5.2
   C00002_ATP + C00064_L-Glutamine + C16618_6-Thioxanthine 5'-monophosphate + C00001 ⇌ C16619_6-Thioguanosine monophosphate + C00020_AMP + C00025_L-Glutamate + C00013_Diphosphate  (cytoplasmic)
   Genes: CJI97_005609

4. 5-Fluorodeoxyuridine triphosphate + H2O <=> 5-Fluorodeoxyuridine monophosphate + Diphosphate, EC 3.6.1.23
   C21751_5-Fluorodeoxyuridine triphosphate + C00001 ⇌ C04242_5-Fluorodeoxyuridine monophosphate + C00013_Diphosphate  (cytoplasmic)
   Genes: CJI97_002211

5. Thioguanine + 5-Phospho-alpha-D-ribose 1-diphosphate <=> 6-Thioguanosine monophosphate + Diphosphate, EC 2.4.2.8
   C07648_Thioguanine + C00119_5-Phospho-alpha-D-ribose 1-diphosphate ⇌ C16619_6-Thioguanosine monophosphate + C00013_Diphosphate  (cytoplasmic)
   Genes: CJI97_004194 or CJI97_003150

6. 5-FU + 5-Phospho-alpha-D-ribose 1-diphosphate <=> 5-Fluorouridine monophosphate + Diphosphate, EC 2.4.2.10
   C07649_5-FU + C00119_5-Phospho-alpha-D-ribose 1-diphosphate ⇌ C16634_5-Fluorouridine monophosphate + C00013_Diphosphate  (cytoplasmic)
   Genes: CJI97_002422

7. 6-Methylmercaptopurine + 5-Phospho-alpha-D-ribose 1-diphosphate <=> 6-Methylthiopurine 5'-monophosphate ribonucleotide + Diphosphate, EC 2.4.2.8
   C16614_6-Methylmercaptopurine + C00119_5-Phospho-alpha-D-ribose 1-diphosphate ⇌ C16615_6-Methylthiopurine 5'-monophosphate ribonucleotide + C00013_Diphosphate  (cytoplasmic)
   Genes: CJI97_004194 or CJI97_003150

8. 5-Fluorouridine + ATP <=> 5-Fluorouridine monophosphate + ADP, EC 2.7.1.48
   C00002_ATP + C16633_5-Fluorouridine ⇌ C00008_ADP + C16634_5-Fluorouridine monophosphate  (cytoplasmic)
   Genes: CJI97_002376

9. ATP + 5-Fluorodeoxyuridine diphosphate <=> ADP + 5-Fluorodeoxyuridine triphosphate, EC 2.7.4.6
   C21750_5-Fluorodeoxyuridine diphosphate + C00002_ATP ⇌ C00008_ADP + C21751_5-Fluorodeoxyuridine triphosphate  (cytoplasmic)
   Genes: CJI97_000818 or CJI97_000827 or CJI97_000834

10. ATP + 5-Fluorouridine diphosphate <=> ADP + 5-Fluorouridine triphosphate, EC 2.7.4.6
   C00002_ATP + C21748_5-Fluorouridine diphosphate ⇌ C00008_ADP + C21749_5-Fluorouridine triphosphate  (cytoplasmic)
   Genes: CJI97_000818 or CJI97_000834 or CJI97_000827

11. 6-Thioinosine-5'-monophosphate + NAD+ + H2O <=> 6-Thioxanthine 5'-monophosphate + NADH + H+, EC 1.1.1.205
   C04646_6-Thioinosine-5'-monophosphate + C00003_NAD+ + C00001 ⇌ C00004_NADH + C00080_H+ + C16618_6-Thioxanthine 5'-monophosphate  (cytoplasmic)
   Genes: CJI97_000080

12. 5-Fluorodeoxyuridine triphosphate + H2O <=> 5-Fluorodeoxyuridine monophosphate + Diphosphate, EC 3.6.1.23
   C21751_5-Fluorodeoxyuridine triphosphate + C00001 ⇌ C00013_Diphosphate + C04242_5-Fluorodeoxyuridine monophosphate  (mitochondria)
   Genes: CJI97_002211

13. ATP + 5-Fluorodeoxyuridine monophosphate <=> ADP + 5-Fluorodeoxyuridine diphosphate, EC 2.7.4.14
   C00002_ATP + C04242_5-Fluorodeoxyuridine monophosphate ⇌ C00008_ADP + C21750_5-Fluorodeoxyuridine diphosphate  (mitochondria)
   Genes: CJI97_000033

14. ATP + 5-Fluorouridine monophosphate <=> ADP + 5-Fluorouridine diphosphate, EC 2.7.4.14
   C00002_ATP + C16634_5-Fluorouridine monophosphate ⇌ C00008_ADP + C21748_5-Fluorouridine diphosphate  (mitochondria)
   Genes: CJI97_000033

15. 5-Fluorodeoxyuridine diphosphate + Thioredoxin disulfide + H2O <=> 5-Fluorouridine diphosphate + Thioredoxin, EC 1.17.4.1
   C00001 + C00343_Thioredoxin disulfide + C21750_5-Fluorodeoxyuridine diphosphate ⇌ C21748_5-Fluorouridine diphosphate + C00342_Thioredoxin  (mitochondria)
   Genes: CJI97_005196 or CJI97_004851 or CJI97_005048

16. 5-Fluorodeoxyuridine diphosphate + Thioredoxin disulfide + H2O <=> 5-Fluorouridine diphosphate + Thioredoxin, EC 1.17.4.1
   C21750_5-Fluorodeoxyuridine diphosphate + C00343_Thioredoxin disulfide + C00001 ⇌ C00342_Thioredoxin + C21748_5-Fluorouridine diphosphate  (cytoplasmic)
   Genes: CJI97_005048 or CJI97_004851 or CJI97_005196